map00603 in Lactiplantibacillus plantarum WCFS1
Subsystem of LPL_AU3 (Devlin-Moyer/macaw), a genome-scale metabolic model of Lactiplantibacillus plantarum WCFS1. It holds 3 reactions and 4 genes.

1. A-galactosidase (melibiose) (GALS3), EC 3.2.1.22
   H2O + Melibiose C12H22O11 → D-Galactose + D-Glucose  (cytosol)
   Genes: (lp_3485) or (lp_3534) or (lp_0025) or (lp_2757)

2. Raffinose galactohydrolase (RAFGH), EC 3.2.1, 3.2.1.22
   H2O + Raffinose C18H32O16 ⇌ D-Galactose + Sucrose C12H22O11  (cytosol)
   Genes: lp_3485

3. STACHGALACT, EC 3.2.1.22, 3.2.1.26
   Stachyose + H2O ⇌ D-Galactose + Raffinose C18H32O16  (cytosol)
   Genes: lp_3485

Genes: lp_3485, lp_3534, lp_0025, lp_2757